One subsystem of Path2Models BMID000000141132, a genome-scale metabolic model of Acidithiobacillus ferrivorans SS3: 2 reactions and 1 gene.
The model assigns no subsystems; reactions are grouped by the KEGG pathway of their KEGG reaction, so a group may be only a fragment of its pathway. Arrows are two-way because the pipeline did not curate directions.

1. UDP-glucose:N-acylsphingosine D-glucosyltransferase, EC 2.4.1.80
   H(+) + UDP + beta-D-glucosyl-(1<->1)-ceramide <=> N-acylsphingosine + UDP-D-glucose(2-)  (intracellular)
   Genes: Acife_1273

2. D-Glucosyl-N-acylsphingosine glucohydrolase, EC 3.2.1.45, 3.2.1.62
   H2O + beta-D-glucosyl-(1<->1)-ceramide <=> N-acylsphingosine + D-glucopyranose  (intracellular)
   Genes: Acife_1273

Subsystem: Sphingolipid metabolism